Path2Models BMID000000141984: Tetracycline biosynthesis
Organism: Mycobacterium tuberculosis KZN 4207
1 reaction and 3 genes.
The model assigns no subsystems; reactions are grouped by the KEGG pathway of their KEGG reaction, so a group may be only a fragment of its pathway. Arrows are two-way because the pipeline did not curate directions.

1. Acetyl-CoA:carbon-dioxide ligase (ADP-forming) (MNXR358_i), EC 6.4.1.2
   H(+) + malonyl-CoA(5-) + ADP + phosphate ⇌ acetyl-CoA(4-) + ATP + bicarbonate  (intracellular)
   Genes: TBSG_03105 or TBSG_01481 or TBSG_03356
   KEGG R00742